39491.0 (lanl/friendlyNets): genome-scale metabolic model of Agathobacter rectalis
File 39491.0.xml in the GitHub repository lanl/friendlyNets.

The model has 1027 reactions, 971 metabolites and 637 genes. Metabolites by compartment: cytosol 884, extracellular space 87.
The model file names no subsystems; reactions are grouped by the subsystem or pathway that their identifiers have in BiGG, VMH, KEGG or MetaCyc, so a group may be only a fragment of its pathway.

Subsystems (reactions, genes):
- Reactions with no subsystem: 270, 187
- Transport: 95, 85
- Exchange and demand reactions: 90, 0
- Purine metabolism: 52, 41
- Pyrimidine metabolism: 39, 29
- Porphyrin and chlorophyll metabolism: 32, 22
- Fatty acid biosynthesis: 24, 12
- Phenylalanine, tyrosine and tryptophan biosynthesis: 21, 18
- Glycine, serine and threonine metabolism: 20, 16
- Arginine and proline metabolism: 17, 19
- Glycolysis / Gluconeogenesis: 15, 19
- Cysteine and methionine metabolism: 14, 15
- Lysine biosynthesis: 14, 10
- Alanine, aspartate and glutamate metabolism: 13, 19
- Nicotinate and nicotinamide metabolism: 13, 10
- Terpenoid backbone biosynthesis: 13, 7
- Galactose metabolism: 13, 12
- Pantothenate and CoA biosynthesis: 12, 7
- Valine, leucine and isoleucine biosynthesis: 11, 12
- Amino sugar and nucleotide sugar metabolism: 11, 9
- Ubiquinone and other terpenoid-quinone biosynthesis: 11, 3
- Starch and sucrose metabolism: 10, 15
- Histidine metabolism: 10, 11
- biotin biosynthesis I: 10, 4
- Riboflavin metabolism: 9, 5
- Thiamine metabolism: 9, 8
- One carbon pool by folate: 9, 7
- Pentose phosphate pathway: 9, 10
- Peptidoglycan biosynthesis: 7, 5
- Propanoate metabolism: 7, 10
- Pyruvate metabolism: 7, 8
- Streptomycin biosynthesis: 6, 12
- Citrate cycle (TCA cycle): 6, 7
- Fatty acid elongation: 6, 1
- Biotin metabolism: 6, 1
- Vitamin B6 metabolism: 6, 5
- Pentose and glucuronate interconversions: 5, 4
- Valine, leucine and isoleucine degradation: 5, 3
- Glycerophospholipid metabolism: 5, 2
- Methane metabolism: 4, 5
- Sulfur metabolism: 4, 5
- molybdenum cofactor biosynthesis: 4, 4
- Glyoxylate and dicarboxylate metabolism: 3, 5
- beta-Alanine metabolism: 3, 3
- Fructose and mannose metabolism: 3, 3
- Phenylalanine metabolism: 3, 6
- Carbon fixation in photosynthetic organisms: 3, 5
- D-Glutamine and D-glutamate metabolism: 3, 3
- ubiquinol-8 biosynthesis (eukaryotic): 3, 0
- glycine biosynthesis II: 3, 0
- L-methionine biosynthesis I: 3, 0
- Lysine degradation: 2, 1
- Taurine and hypotaurine metabolism: 2, 2
- Nitrogen metabolism: 2, 1
- Butanoate metabolism: 2, 2
- adenosylcobalamin biosynthesis II (aerobic): 2, 1
- D-Alanine metabolism: 2, 2
- aerobic respiration I (cytochrome c): 2, 2
- Glycerolipid metabolism: 2, 3
- long-chain fatty acid activation: 2, 1
- Folate biosynthesis: 2, 1
- thiazole biosynthesis II (aerobic bacteria): 2, 2
- superpathway of chorismate metabolism: 2, 0
- Biosynthesis of siderophore group nonribosomal peptides: 1, 1
- Benzoate degradation: 1, 1
- S-adenosyl-L-methionine cycle I: 1, 1
- (aminomethyl)phosphonate degradation: 1, 1
- Fatty Acid Degradation: 1, 1
- poly(ribitol phosphate) wall teichoic acid biosynthesis I (B. subtilis): 1, 1
- L-lysine biosynthesis I: 1, 2
- superpathway of phospholipid biosynthesis I (bacteria): 1, 1
- rubber biosynthesis: 1, 1
- glycerol degradation V: 1, 2
- Glutathione metabolism: 1, 2
- ATP biosynthesis: 1, 18
- superpathway of methylglyoxal degradation: 1, 1
- ophiobolin F biosynthesis: 1, 1
- Selenocompound metabolism: 1, 1
- Carbon fixation pathways in prokaryotes: 1, 1
- Lipopolysaccharide biosynthesis: 1, 3
- 9-decynoate biosynthesis: 1, 3
- sedoheptulose bisphosphate bypass: 1, 2
- thiamine diphosphate biosynthesis I (E. coli): 1, 1
- cytidylyl molybdenum cofactor biosynthesis: 1, 1
- thiazole biosynthesis I (facultative anaerobic bacteria): 1, 1
- methylerythritol phosphate pathway I: 1, 1
- glycogen degradation I: 1, 2
- Tryptophan metabolism: 1, 0
- L-lysine degradation VII: 1, 0
- Synthesis and degradation of ketone bodies: 1, 0
- enterobacterial common antigen biosynthesis: 1, 0
- trehalose biosynthesis I: 1, 0
- L-histidine degradation V: 1, 0
- mixed acid fermentation: 1, 0
- L-cysteine degradation II: 1, 0

Biomass reaction biomass: 0.00719528 Mn2+ + 0.0251172 Phosphatidylglycerol dioctadecanoyl + 0.00309563 Stearoyllipoteichoic acid (n=24), linked, unsubstituted + 0.00309563 Stearoyllipoteichoic acid (n=24), linked, glucose substituted + 0.00719528 Heme + 0.0251172 Stearoylcardiolipin (B. subtilis) + 0.00309563 Stearoyllipoteichoic acid (n=24), linked, N-acetyl-D-glucosamine + 0.00309563 tcam + 0.00309563 Stearoyllipoteichoic acid (n=24), linked, D-alanine substituted + 0.00719528 Cl- + 0.0116907 dGTP + 0.00719528 S-Adenosyl-L-methionine + 0.409331 Glycine + 0.176189 L-Phenylalanine + RNA transcription + Protein biosynthesis + 0.00719528 Siroheme + 0.161028 L-Proline + 0.00719528 Calomide + 0.00719528 Tetrahydrofolate + 0.00719528 FAD + 0.0544956 L-Tryptophan + 0.0151845 TTP + 0.0424026 GTP + 0.00309563 glycerol teichoic acid (n=45), linked, unsubstituted + 0.11104 L-Tyrosine + 0.186842 L-Threonine + 0.267561 L-Alanine + 0.00719528 Sulfate + 0.0261242 CTP + 0.261005 L-Glutamine + 0.0251172 phosphatidylethanolamine dioctadecanoyl + 41.2914 ATP + 0.00719528 NADP + 0.056954 L-Cysteine + 0.00719528 Fe2+ + 0.00719528 BIOT + 0.193398 L-Arginine + 0.00719528 Putrescine + 0.34746 L-Leucine + 0.00719528 UDP-N-acetylglucosamine + 0.00719528 CoA + 0.00719528 ACP + 0.00719528 Spermidine + 0.148326 L-Aspartate + 0.00719528 TPP + 0.00309563 glycerol teichoic acid (n=45), linked, D-ala substituted + 0.00719528 Mg + 0.00309563 Bactoprenyl diphosphate + 0.00719528 NAD + DNA replication + 0.261005 L-Glutamate + 0.00309563 Peptidoglycan polymer (n subunits) + 0.0151845 dATP + 0.00719528 FMN + 0.00719528 Ca2+ + 0.00719528 K+ + 0.216753 L-Serine + 0.00719528 GSH + 0.00719528 Zn2+ + 0.00719528 Menaquinone 8 + 0.307716 L-Valine + 0.148326 L-Asparagine + 41.257 H+ + 0.0819482 L-Histidine + 0.113498 L-Methionine + 0.0116907 dCTP + 0.00719528 Riboflavin + 0.270429 L-Isoleucine + 0.0282247 UTP + 0.00719528 5-Methyltetrahydrofolate + 0.00719528 fe3 + 0.323695 L-Lysine + 0.00719528 10-Formyltetrahydrofolate + 0.00309563 glycerol teichoic acid (n=45), linked, glucose substituted + 0.00719528 Ubiquinone-8 + 0.00719528 Co2+ + 0.00719528 Cu2+ + 0.00719528 Pyridoxal phosphate + 0.00719528 2-Demethylmenaquinone 8 => 0.00719528 apo-ACP + Biomass + 0.00719528 Cobinamide + 41.2498 Phosphate + 0.00719528 Dimethylbenzimidazole + 41.257 ADP + 0.0123825 Peptidoglycan polymer (n-1 subunits) + 45.354 H2O + 0.184897 PPi